One subsystem of Path2Models BMID000000141505, a genome-scale metabolic model of Citrobacter koseri (strain ATCC BAA-895 / CDC 4225-83 / SGSC4696): 7 reactions and 9 genes.
The model assigns no subsystems; reactions are grouped by the KEGG pathway of their KEGG reaction, so a group may be only a fragment of its pathway. Arrows are two-way because the pipeline did not curate directions.

reaction | equation | compartment | EC | gene rule | PMID
ATP:D-glucose 6-phosphotransferase | H(+) + beta-D-glucose 6-phosphate(2-) + ADP ⇌ ATP + D-glucopyranose | intracellular | 2.7.1.1, 2.7.1.2 | glk | -
dTDPglucose 4,6-hydro-lyase | H2O + dTDP-4-dehydro-6-deoxy-alpha-D-glucose ⇌ dTDP-alpha-D-glucose | intracellular | 4.2.1.46 | rffG or MetaCyc_GJ8L_129_MONOMER | -
dTTP:alpha-D-glucose-1-phosphate thymidylyltransferase | H(+) + diphosphate(3-) + dTDP-alpha-D-glucose ⇌ H(+) + dTTP(3-) + alpha-D-glucose 1-phosphate(2-) | intracellular | 2.7.7.24, 2.7.7.33 | rfbA or MetaCyc_GJ8L_130_MONOMER | -
alpha-D-Glucose 1-phosphate 1,6-phosphomutase | beta-D-glucose 6-phosphate(2-) ⇌ alpha-D-glucose 1-phosphate(2-) | intracellular | 5.4.2.2, 5.4.2.5 | pgm | -
myo-Inositol:NAD+ 2-oxidoreductase | H(+) + NADH(2-) + 2,4,6/3,5-pentahydroxycyclohexanone ⇌ myo-inositol + NAD(+) | intracellular | 1.1.1.18 | iolG | -
1D-myo-Inositol 3-phosphate phosphohydrolase | H2O + 1D-myo-inositol 3-phosphate(2-) ⇌ myo-inositol + phosphate | intracellular | 3.1.3.25 | suhB or MetaCyc_GJ8L_248_MONOMER | -
1D-myo-inositol-3-phosphate lyase (isomerizing) | beta-D-glucose 6-phosphate(2-) ⇌ 1D-myo-inositol 3-phosphate(2-) | intracellular | 5.5.1.4 | - | -

Genes: glk, suhB, MetaCyc_GJ8L_248_MONOMER, rffG, MetaCyc_GJ8L_129_MONOMER, rfbA, MetaCyc_GJ8L_130_MONOMER, pgm, iolG

Subsystem: Streptomycin biosynthesis